# Cardiolipin Biosynthesis CL(20:3(11Z,14Z,17Z)/20:2(11Z,14Z)/16:0/16:0) (SMP0712974)

Organism: Rattus norvegicus
Category: Metabolite Pathway / Metabolic
Propagated by homology from SMP0246815

## Summary
Cardiolipin (CL) is an important component of the inner mitochondrial membrane where it constitutes about 20% of the total lipid composition. It is essential for the optimal function of numerous enzymes that are involved in mitochondrial energy metabolism (Wikipedia). Cardiolipin biosynthesis occurs mainly in the mitochondria, but there also exists an alternative synthesis route for CDP-diacylglycerol that takes place in the endoplasmic reticulum. This second route may supplement this pathway. All membrane-localized enzymes are coloured dark green in the image. First, dihydroxyacetone phosphate (or glycerone phosphate) from glycolysis is used by the cytosolic enzyme glycerol-3-phosphate dehydrogenase [NAD(+)] to synthesize sn-glycerol 3-phosphate. Second, the mitochondrial outer membrane enzyme glycerol-3-phosphate acyltransferase esterifies an acyl-group to the sn-1 position of sn-glycerol 3-phosphate to form 1-acyl-sn-glycerol 3-phosphate (lysophosphatidic acid or LPA). Third, the enzyme 1-acyl-sn-glycerol-3-phosphate acyltransferase converts LPA into phosphatidic acid (PA or 1,2-diacyl-sn-glycerol 3-phosphate) by esterifying an acyl-group to the sn-2 position of the glycerol backbone. PA is then transferred to the inner mitochondrial membrane to continue cardiolipin synthesis. Fourth, magnesium-dependent phosphatidate cytidylyltransferase catalyzes the conversion of PA into CDP-diacylglycerol. Fifth, CDP-diacylglycerol--glycerol-3-phosphate 3-phosphatidyltransferase synthesizes phosphatidylglycerophosphate (PGP). Sixth, phosphatidylglycerophosphatase and protein-tyrosine phosphatase dephosphorylates PGP to form phosphatidylglycerol (PG). Last, cardiolipin synthase catalyzes the synthesis of cardiolipin by transferring a phosphatidyl group from a second CDP-diacylglycerol to PG. It requires a divalent metal cation cofactor.

## References
PMID 15057822, PMID 22673903, PMID 15489334, PMID 15632090